One subsystem of GCA_030296915.1 (dienerlab/2026_strain_course), a genome-scale metabolic model of an organism or community that the file does not name: 4 reactions and 3 genes.

reaction | equation | compartment | EC | gene rule | PMID
L-Alanine:2-oxoglutarate aminotransferase | 2-Oxoglutarate + L-Alanine <=> Pyruvate + L-Glutamate | cytosol | 2.6.1.2 | AP028031_1_661 | -
pyruvate ferredoxin oxidoreductase | H+ + CO2 + Acetyl-CoA + 2 Reducedferredoxin <=> Pyruvate + CoA + 2 Oxidizedferredoxin | cytosol | 1.2.7.1 | AP028031_1_1271 and AP028031_1_1272 | -
PDH2 | 2 H+ + Pyruvate + CoA + FMN => CO2 + Acetyl-CoA + FMNH2 | cytosol | 1.2.7.1 | AP028031_1_1271 and AP028031_1_1272 | -
2-oxobutanoate:ferredoxin 2-oxidoreductase (CoA-propionylating) | CoA + 2-Oxobutyrate + 2 Oxidizedferredoxin => H+ + CO2 + Propionyl-CoA + 2 Reducedferredoxin | cytosol | 1.2.7.1 | AP028031_1_1272 | -

Genes: AP028031_1_661, AP028031_1_1271, AP028031_1_1272

Subsystem: PWY-8189